Butanoate metabolism in Rickettsia typhi str. B9991CWPP
Subsystem of Path2Models BMID000000141485, a genome-scale metabolic model of Rickettsia typhi str. B9991CWPP. It holds 10 reactions and 14 genes.
The model assigns no subsystems; reactions are grouped by the KEGG pathway of their KEGG reaction, so a group may be only a fragment of its pathway. Arrows are two-way because the pipeline did not curate directions.

1. (S)-3-Hydroxybutanoyl-CoA:NAD+ oxidoreductase (MNXR2899_i), EC 1.1.1.157, 1.1.1.211, 1.1.1.35
   H(+) + NADH(2-) + acetoacetyl-CoA(4-) ⇌ (S)-3-hydroxybutanoyl-CoA(4-) + NAD(+)  (intracellular)
   Genes: RTB9991CWPP_02640

2. (S)-3-Hydroxybutanoyl-CoA hydro-lyase (MNXR1863_i), EC 4.2.1.-, 4.2.1.116, 4.2.1.17, 4.2.1.55
   H2O + crotonoyl-CoA(4-) ⇌ (S)-3-hydroxybutanoyl-CoA(4-)  (intracellular)
   Genes: RTB9991CWPP_02640

3. (S)-3-Hydroxybutanoyl-CoA 3-epimerase (MNXR6494_i), EC 5.1.2.3
   (R)-3-hydroxybutanoyl-CoA(4-) ⇌ (S)-3-hydroxybutanoyl-CoA(4-)  (intracellular)
   Genes: RTB9991CWPP_02640

4. (S)-3-Hydroxybutanoyl-CoA:NADP+ oxidoreductase (MNXR5688_i), EC 1.1.1.157, 1.1.1.35
   H(+) + acetoacetyl-CoA(4-) + NADPH ⇌ (S)-3-hydroxybutanoyl-CoA(4-) + NADP(+)  (intracellular)
   Genes: RTB9991CWPP_02640

5. (R)-3-Hydroxybutanoyl-CoA:NADP+ oxidoreductase (MNXR11014_i), EC 1.1.1.36
   H(+) + acetoacetyl-CoA(4-) + NADPH ⇌ (R)-3-hydroxybutanoyl-CoA(4-) + NADP(+)  (intracellular)
   Genes: RTB9991CWPP_00465

6. R04254 (MNXR36007_i), EC 2.3.1.-
   CoA + poly(3-hydroxybutyrate) ⇌ (R)-3-hydroxybutanoyl-CoA(4-)  (intracellular)
   Genes: RTB9991CWPP_03475 or RTB9991CWPP_03880

7. Acetyl-CoA:acetyl-CoA C-acetyltransferase (MNXR341_i), EC 2.3.1.16, 2.3.1.9
   CoA + acetoacetyl-CoA(4-) ⇌ 2 acetyl-CoA(4-)  (intracellular)
   Genes: RTB9991CWPP_03470

8. Acetyl-CoA:formate C-acetyltransferase (MNXR4175_i), EC 1.97.1.4, 2.3.1.54
   CoA + pyruvate ⇌ acetyl-CoA(4-) + formate  (intracellular)
   Genes: RTB9991CWPP_01230 or RTB9991CWPP_01235 or RTB9991CWPP_02205 or RTB9991CWPP_02505 or RTB9991CWPP_03810

9. pyruvate:ferredoxin 2-oxidoreductase (CoA-acetylating) (MNXR56605_i), EC 1.2.7.-, 1.2.7.1
   H(+) + CO(2) + reduced ferredoxin + acetyl-CoA(4-) ⇌ CoA + oxidized ferredoxin + pyruvate  (intracellular)
   Genes: RTB9991CWPP_01230 or RTB9991CWPP_01235 or RTB9991CWPP_02205 or RTB9991CWPP_02505 or RTB9991CWPP_03810

10. Succinate:ubiquinone oxidoreductase (MNXR35686_i), EC 1.3.5.1
   succinate(2-) + Ubiquinone ⇌ Ubiquinol + fumarate(2-)  (intracellular)
   Genes: RTB9991CWPP_00420 or RTB9991CWPP_00570 or RTB9991CWPP_00575 or RTB9991CWPP_00580